Path2Models BMID000000142514: Peptidoglycan biosynthesis
Organism: Corynebacterium pseudotuberculosis 267
14 reactions and 10 genes.
The model assigns no subsystems; reactions are grouped by the KEGG pathway of their KEGG reaction, so a group may be only a fragment of its pathway. Arrows are two-way because the pipeline did not curate directions.

- H(+) + UDP-N-acetylmuramoyl-L-alanyl-D-glutamyl-6-carboxy-L-lysyl-D-alanyl-D-alanine + ADP + phosphate ⇌ UDP-N-acetylmuramoyl-L-alanyl-D-gamma-glutamyl-meso-2,6-diaminoheptanedioate(4-) + ATP + D-alanyl-D-alanine in the intracellular. UDP-N-acetylmuramoyl-L-alanyl-D-glutamyl-meso-2,6-diaminoheptanedioate:D-alanyl-D-alanine ligase(ADP-forming) (EC 6.3.2.10, 6.3.2.15), encoded by Cp267_1455.
- H(+) + D-alanyl-D-alanine + ADP + phosphate ⇌ 2 D-alanine zwitterion + ATP in the intracellular. D-alanine:D-alanine ligase (ADP-forming) (EC 6.3.2.4), encoded by Cp267_0953.
- H(+) + ADP + UDP-N-acetyl-alpha-D-muramoyl-L-alanyl-gamma-D-glutamyl-L-lysyl-D-alanyl-D-alanine + phosphate ⇌ ATP + D-alanyl-D-alanine + UDP-N-acetylmuramoyl-L-alanyl-D-gamma-glutamyl-L-lysine(3-) in the intracellular. UDP-N-acetylmuramoyl-L-alanyl-D-glutamyl-L-lysine:alanyl-D-alanine ligase (ADP-forming) (EC 6.3.2.10), encoded by Cp267_1455.
- H(+) + UDP-N-acetylmuramoyl-L-alanyl-D-gamma-glutamyl-meso-2,6-diaminoheptanedioate(4-) + ADP + phosphate ⇌ ATP + meso-2,6-diaminopimelic acid dizwitterion + UDP-N-acetylmuramoyl-L-alanyl-D-glutamate(4-) in the intracellular. UDP-N-acetylmuramoyl-L-alanyl-D-glutamate:(L)-meso-2,6-diaminoheptanedioate gamma-ligase (ADP-forming) (EC 6.3.2.13), encoded by Cp267_1456.
- H(+) + ADP + phosphate + UDP-N-acetylmuramoyl-L-alanyl-D-glutamate(4-) ⇌ UDP-N-acetylmuramoyl-L-alaninate(3-) + ATP + D-glutamate in the intracellular. UDP-N-acetylmuramoyl-L-alanine:D-glutamate ligase(ADP-forming) (EC 6.3.2.9), encoded by Cp267_1453.
- H(+) + UDP-N-acetylmuramoyl-L-alaninate(3-) + ADP + phosphate ⇌ ATP + L-alanine zwitterion + UDP-N-acetyl-alpha-D-muramate in the intracellular. UDP-N-acetylmuramate:L-alanine ligase (ADP-forming) (EC 6.3.2.8), encoded by Cp267_1449.
- H(+) + NADH(2-) + UDP-N-acetyl-3-O-(1-carboxylatovinyl)-alpha-D-glucosamine ⇌ UDP-N-acetyl-alpha-D-muramate + NAD(+) in the intracellular. UDP-N-acetylmuramate:NADP+ oxidoreductase (EC 1.1.1.158), encoded by Cp267_0269.
- H(+) + UDP-N-acetyl-3-O-(1-carboxylatovinyl)-alpha-D-glucosamine + NADPH ⇌ NADP(+) + UDP-N-acetyl-alpha-D-muramate in the intracellular. UDP-N-acetylmuramate:NADP+ oxidoreductase (EC 1.1.1.158), encoded by Cp267_0269.
- H2O + Undecaprenyl diphosphate ⇌ H(+) + ditrans,octacis-undecaprenyl phosphate + phosphate in the intracellular. undecaprenyl-diphosphate phosphohydrolase (EC 3.6.1.27), encoded by Cp267_1101.
- undecaprenyldiphosphonato-N-acetylmuramoyl-L-alanyl-D-gamma-glutamyl-L-lysyl-D-alanyl-D-alanine + UMP(2-) ⇌ UDP-N-acetyl-alpha-D-muramoyl-L-alanyl-gamma-D-glutamyl-L-lysyl-D-alanyl-D-alanine + ditrans,octacis-undecaprenyl phosphate in the intracellular. UDPMurAc(oyl-L-Ala-D-gamma-Glu-L-Lys-D-Ala-D-Ala):undecaprenyl-phosphate phospho-N-acetylmuramoyl-pentapeptide-transferase (EC 2.7.8.13), encoded by Cp267_1454.
- UDP-N-acetylmuramoyl-L-alanyl-D-glutamyl-6-carboxy-L-lysyl-D-alanyl-D-alanine + ditrans,octacis-undecaprenyl phosphate ⇌ N-acetylmuramoyl-L-alanyl-D-glutamyl-meso-2,6-diaminopimelyl-D-alanyl-D-alanine-diphosphoundecaprenol + UMP(2-) in the intracellular. UDP-N-acetylmuramoyl-L-alanyl-gamma-D-glutamyl-meso-2,6-diaminopimeloyl-D-alanyl-D-alanine:undecaprenyl-phosphate phospho-N-acetylmuramoyl-pentapeptide-transferase (EC 2.7.8.13), encoded by Cp267_1454.
- H(+) + N-acetylmuramoyl-L-alanyl-D-glutamyl-meso-2,6-diaminopimelyl-D-alanyl-D-alanine-diphosphoundecaprenyl-N-acetylglucosamine + UDP ⇌ N-acetylmuramoyl-L-alanyl-D-glutamyl-meso-2,6-diaminopimelyl-D-alanyl-D-alanine-diphosphoundecaprenol + UDP-N-acetyl-alpha-D-glucosamine(2-) in the intracellular. UDP-N-acetyl-D-glucosamine:undecaprenyl-diphospho-N-acetylmuramoyl-L-alanyl-gamma-D-glutamyl-meso-2,6-diaminopimeloyl-D-alanyl-D-alanine 4-beta-N-acetylglucosaminlytransferase (EC 2.4.1.227), encoded by Cp267_1451.
- UDP-N-acetyl-alpha-D-glucosamine(2-) + phosphoenolpyruvate ⇌ UDP-N-acetyl-3-O-(1-carboxylatovinyl)-alpha-D-glucosamine + phosphate in the intracellular. Phosphoenolpyruvate:UDP-N-acetyl-D-glucosamine 1-carboxyvinyl-transferase (EC 2.5.1.7), encoded by Cp267_1764.
- H(+) + undecaprenyldiphosphonato-N-acetyl-(N-acetylglucosaminyl)muramoyl-L-alanyl-gamma-D-glutamyl-L-lysyl-D-alanyl-D-alanine + UDP ⇌ undecaprenyldiphosphonato-N-acetylmuramoyl-L-alanyl-D-gamma-glutamyl-L-lysyl-D-alanyl-D-alanine + UDP-N-acetyl-alpha-D-glucosamine(2-) in the intracellular. UDP-N-acetyl-D-glucosamine:N-acetyl-alpha-D-muramyl(oyl-L-Ala-gamma-D-Glu-L-Lys-D-Ala-D-Ala)-diphosphoundecaprenol 4-beta-N-acetylglucosaminlytransferase (EC 2.4.1.227), encoded by Cp267_1451.